Glycine and Serine Metabolism in Rhodopseudomonas palustris HaA2
Subsystem of EMBL GEMs Rhodopseudomonas palustris HaA2, a genome-scale metabolic model of Rhodopseudomonas palustris HaA2. It holds 10 reactions and 10 genes.
The model file names no subsystems; reactions are grouped by the subsystem or pathway that their identifiers have in BiGG, VMH, KEGG or MetaCyc, so a group may be only a fragment of its pathway.

reaction | equation | compartment | EC | gene rule | PMID
Alanine glyoxylate aminotransferase  irreversible | L-Alanine + Glyoxylate ⇌ Glycine + Pyruvate | cytosol | 2.6.1.44 | WP_011443494.1 | -
Glycine hydroxymethyltransferase, reversible | L-Serine + 5,6,7,8-Tetrahydrofolate ⇌ Glycine + H2O + 5,10-Methylenetetrahydrofolate | cytosol | 2.1.2.1 | WP_011441521.1 | -
Glycine C-acetyltransferase | Acetyl-CoA + Glycine ⇌ L-2-Amino-3-oxobutanoate + CoA | cytosol | 2.3.1.37 | - | -
D-serine dehydrogenase | NADP+ + D-Serine ⇌ 2-Aminomalonate semialdehyde + H+ + NADPH | cytosol | - | WP_011439427.1 | -
L-serine dehydrogenase | NADP+ + L-Serine ⇌ 2-Aminomalonate semialdehyde + H+ + NADPH | cytosol | 1.1.1.276 | WP_011439427.1 | -
Glycerate kinase | ATP + (R)-Glycerate → D-Glycerate 2-phosphate + ADP + H+ | cytosol | 2.7.1.31 | WP_011442446.1 | -
Phosphoglycerate dehydrogenase | 3-Phospho-D-glycerate + NAD+ → 3-Phosphohydroxypyruvate + H+ + NADH | cytosol | 1.1.1.95 | WP_011440213.1 or WP_011441439.1 | -
Phosphoserine transaminase | 3-Phosphohydroxypyruvate + L-Glutamate → 2-Oxoglutarate + O-Phospho-L-serine | cytosol | 2.6.1.52 | WP_011440212.1 | -
Phosphoserine phosphatase (L-serine) | H2O + O-Phospho-L-serine → Phosphate + L-Serine | cytosol | 3.1.3.3 | WP_011442227.1 | -
L-serine deaminase | L-Serine → Ammonium + Pyruvate | cytosol | 4.3.1.19 | WP_011440520.1 or WP_011440862.1 | -